Path2Models BMID000000140734: Reactions with no subsystem (part 4 of 8)
Organism: Sinorhizobium meliloti (strain AK83)
940 reactions and 893 genes.

reaction | equation | compartment | EC | gene rule | PMID
MNXR62131_i | H(+) + 5'-S-methyl-5'-thioadenosine + HAI-1 + holo-[acyl-carrier protein] ⇌ S-adenosyl-L-methionine + a (R)-3-hydroxybutanoyl-[acp] | intracellular | 2.3.1.184 | - | -
MNXR20006_i | H2O + a crotonyl-[acp] ⇌ a (R)-3-hydroxybutanoyl-[acp] | intracellular | 4.2.1.59 | - | -
MNXR49698_i | S-adenosyl-L-homocysteine + a methylated methyl acceptor ⇌ S-adenosyl-L-methionine + a demethylated methyl acceptor | intracellular | 2.1.1.- | - | -
MNXR19362_i: S-Adenosyl-L-methionine:unsaturated-phospholipid methyltransferase (cyclizing) | H(+) + S-adenosyl-L-homocysteine + a phospholipid cyclopropane fatty acid ⇌ a phospholipid olefinic fatty acid + S-adenosyl-L-methionine | intracellular | 2.1.1.79 | MetaCyc_GJDT_883_MONOMER or MetaCyc_GJDT_3673_MONOMER | -
MNXR8095_i: S-adenosyl-L-methionine:fluoride adenosyltransferase | 5'-deoxy-5'-fluoroadenosine + L-methionine zwitterion ⇌ S-adenosyl-L-methionine + fluoride | intracellular | 2.5.1.63 | - | -
MNXR21572_i | N7-methylguanine527 in 16S rRNA + S-adenosyl-L-homocysteine ⇌ guanine527 in 16S rRNA + S-adenosyl-L-methionine | intracellular | 2.1.1.170 | MetaCyc_GJDT_3382_MONOMER | -
MNXR62126_i | H(+) + 5'-S-methyl-5'-thioadenosine + AAI + holo-[acyl-carrier protein] ⇌ S-adenosyl-L-methionine + a 3-oxo-octanoyl-[acp] | intracellular | 2.3.1.184 | MetaCyc_GJDT_5900_MONOMER or MetaCyc_GJDT_1778_MONOMER | -
MNXR23868_i | H(+) + NADPH + a 3-oxo-octanoyl-[acp] ⇌ a (R)-3-hydroxyoctanoyl-[acp] + NADP(+) | intracellular | 1.1.1.100 | MetaCyc_GJDT_6247_MONOMER or MetaCyc_GJDT_948_MONOMER | -
MNXR20007_i | H2O + a trans oct-2-enoyl-[acp] ⇌ a (R)-3-hydroxyoctanoyl-[acp] | intracellular | 4.2.1.59 | - | -
MNXR62733_i | H(+) + NADPH + 3-oxo-eicosatrienoyl-CoA ⇌ NADP(+) + 3-hydroxy-eicosatrienoyl-CoA | intracellular | 1.1.1.100 | MetaCyc_GJDT_6247_MONOMER or MetaCyc_GJDT_948_MONOMER or MetaCyc_GJDT_6855_MONOMER or MetaCyc_GJDT_3793_MONOMER or MetaCyc_GJDT_3834_MONOMER or MetaCyc_GJDT_4027_MONOMER or MetaCyc_GJDT_4160_MONOMER or MetaCyc_GJDT_4357_MONOMER or MetaCyc_GJDT_4431_MONOMER or MetaCyc_GJDT_4495_MONOMER or MetaCyc_GJDT_4619_MONOMER or MetaCyc_GJDT_4945_MONOMER or MetaCyc_GJDT_5322_MONOMER or MetaCyc_GJDT_5341_MONOMER or MetaCyc_GJDT_5464_MONOMER or MetaCyc_GJDT_5533_MONOMER or MetaCyc_GJDT_5542_MONOMER or MetaCyc_GJDT_5604_MONOMER or MetaCyc_GJDT_5768_MONOMER or MetaCyc_GJDT_5923_MONOMER or MetaCyc_GJDT_6021_MONOMER or MetaCyc_GJDT_6140_MONOMER or MetaCyc_GJDT_6232_MONOMER or MetaCyc_GJDT_6394_MONOMER or MetaCyc_GJDT_6650_MONOMER or MetaCyc_GJDT_6661_MONOMER or MetaCyc_GJDT_6663_MONOMER or MetaCyc_GJDT_6665_MONOMER or MetaCyc_GJDT_6666_MONOMER or MetaCyc_GJDT_6670_MONOMER or MetaCyc_GJDT_325_MONOMER or MetaCyc_GJDT_540_MONOMER or MetaCyc_GJDT_1513_MONOMER or MetaCyc_GJDT_1544_MONOMER or MetaCyc_GJDT_1621_MONOMER or MetaCyc_GJDT_1625_MONOMER or MetaCyc_GJDT_1629_MONOMER or MetaCyc_GJDT_1781_MONOMER or MetaCyc_GJDT_1811_MONOMER or MetaCyc_GJDT_2263_MONOMER or MetaCyc_GJDT_2405_MONOMER or MetaCyc_GJDT_2633_MONOMER or MetaCyc_GJDT_2640_MONOMER or MetaCyc_GJDT_2650_MONOMER or MetaCyc_GJDT_2654_MONOMER or MetaCyc_GJDT_3119_MONOMER or MetaCyc_GJDT_3155_MONOMER or MetaCyc_GJDT_3343_MONOMER or MetaCyc_GJDT_3758_MONOMER | -
MNXR64086_i | H(+) + a cis-delta17-3-oxo-C36:1-[acp] + NADPH ⇌ a cis-delta17-3-hydroxyC36:1-[acp] + NADP(+) | intracellular | 1.1.1.100 | MetaCyc_GJDT_6855_MONOMER or MetaCyc_GJDT_3793_MONOMER or MetaCyc_GJDT_3834_MONOMER or MetaCyc_GJDT_4027_MONOMER or MetaCyc_GJDT_4160_MONOMER or MetaCyc_GJDT_4357_MONOMER or MetaCyc_GJDT_4431_MONOMER or MetaCyc_GJDT_4495_MONOMER or MetaCyc_GJDT_4619_MONOMER or MetaCyc_GJDT_4945_MONOMER or MetaCyc_GJDT_5322_MONOMER or MetaCyc_GJDT_5341_MONOMER or MetaCyc_GJDT_5464_MONOMER or MetaCyc_GJDT_5533_MONOMER or MetaCyc_GJDT_5542_MONOMER or MetaCyc_GJDT_5604_MONOMER or MetaCyc_GJDT_5768_MONOMER or MetaCyc_GJDT_5923_MONOMER or MetaCyc_GJDT_6021_MONOMER or MetaCyc_GJDT_6140_MONOMER or MetaCyc_GJDT_6232_MONOMER or MetaCyc_GJDT_6394_MONOMER or MetaCyc_GJDT_6650_MONOMER or MetaCyc_GJDT_6661_MONOMER or MetaCyc_GJDT_6663_MONOMER or MetaCyc_GJDT_6665_MONOMER or MetaCyc_GJDT_6666_MONOMER or MetaCyc_GJDT_6670_MONOMER or MetaCyc_GJDT_325_MONOMER or MetaCyc_GJDT_540_MONOMER or MetaCyc_GJDT_1513_MONOMER or MetaCyc_GJDT_1544_MONOMER or MetaCyc_GJDT_1621_MONOMER or MetaCyc_GJDT_1625_MONOMER or MetaCyc_GJDT_1629_MONOMER or MetaCyc_GJDT_1781_MONOMER or MetaCyc_GJDT_1811_MONOMER or MetaCyc_GJDT_2263_MONOMER or MetaCyc_GJDT_2405_MONOMER or MetaCyc_GJDT_2633_MONOMER or MetaCyc_GJDT_2640_MONOMER or MetaCyc_GJDT_2650_MONOMER or MetaCyc_GJDT_2654_MONOMER or MetaCyc_GJDT_3119_MONOMER or MetaCyc_GJDT_3155_MONOMER or MetaCyc_GJDT_3343_MONOMER or MetaCyc_GJDT_3758_MONOMER | -
MNXR20969_i | H(+) + a 3-oxo-cis-Δ9-hexadecenoyl-[acp] + NADPH ⇌ a 3R-hydroxy cis Δ9-hexadecenoyl-[acp] + NADP(+) | intracellular | 1.1.1.100 | MetaCyc_GJDT_6855_MONOMER or MetaCyc_GJDT_3793_MONOMER or MetaCyc_GJDT_3834_MONOMER or MetaCyc_GJDT_4027_MONOMER or MetaCyc_GJDT_4160_MONOMER or MetaCyc_GJDT_4357_MONOMER or MetaCyc_GJDT_4431_MONOMER or MetaCyc_GJDT_4495_MONOMER or MetaCyc_GJDT_4619_MONOMER or MetaCyc_GJDT_4945_MONOMER or MetaCyc_GJDT_5322_MONOMER or MetaCyc_GJDT_5341_MONOMER or MetaCyc_GJDT_5464_MONOMER or MetaCyc_GJDT_5533_MONOMER or MetaCyc_GJDT_5542_MONOMER or MetaCyc_GJDT_5604_MONOMER or MetaCyc_GJDT_5768_MONOMER or MetaCyc_GJDT_5923_MONOMER or MetaCyc_GJDT_6021_MONOMER or MetaCyc_GJDT_6140_MONOMER or MetaCyc_GJDT_6232_MONOMER or MetaCyc_GJDT_6394_MONOMER or MetaCyc_GJDT_6650_MONOMER or MetaCyc_GJDT_6661_MONOMER or MetaCyc_GJDT_6663_MONOMER or MetaCyc_GJDT_6665_MONOMER or MetaCyc_GJDT_6666_MONOMER or MetaCyc_GJDT_6670_MONOMER or MetaCyc_GJDT_325_MONOMER or MetaCyc_GJDT_540_MONOMER or MetaCyc_GJDT_1513_MONOMER or MetaCyc_GJDT_1544_MONOMER or MetaCyc_GJDT_1621_MONOMER or MetaCyc_GJDT_1625_MONOMER or MetaCyc_GJDT_1629_MONOMER or MetaCyc_GJDT_1781_MONOMER or MetaCyc_GJDT_1811_MONOMER or MetaCyc_GJDT_2263_MONOMER or MetaCyc_GJDT_2405_MONOMER or MetaCyc_GJDT_2633_MONOMER or MetaCyc_GJDT_2640_MONOMER or MetaCyc_GJDT_2650_MONOMER or MetaCyc_GJDT_2654_MONOMER or MetaCyc_GJDT_3119_MONOMER or MetaCyc_GJDT_3155_MONOMER or MetaCyc_GJDT_3343_MONOMER or MetaCyc_GJDT_3758_MONOMER | -
MNXR20970_i | a 3R-hydroxy cis Δ9-hexadecenoyl-[acp] ⇌ a trans-Δ3-cis-Δ9-hexadecenoyl-[acp] + H2O | intracellular | 4.2.1.59 | - | -
MNXR20971_i | H(+) + a trans-Δ3-cis-Δ9-hexadecenoyl-[acp] + NADPH ⇌ NADP(+) + a palmitoleoyl-[acp] | intracellular | 1.3.1.10 | - | -
MNXR36778_i | a 3-oxo-cis-vaccenoyl-[acp] + CO(2) + holo-[acyl-carrier protein] ⇌ a palmitoleoyl-[acp] + a malonyl-[acp] | intracellular | 2.3.1.179 | MetaCyc_GJDT_6396_MONOMER or MetaCyc_GJDT_950_MONOMER or MetaCyc_GJDT_1943_MONOMER | -
MNXR37224_i | (KDO)2-(palmitoleoyl)-lipid IVA + holo-[acyl-carrier protein] ⇌ a palmitoleoyl-[acp] + (KDO)2-lipid IVA | intracellular | 2.3.1.- | - | -
MNXR37888_i | H2O + a palmitoleoyl-[acp] ⇌ H(+) + holo-[acyl-carrier protein] + palmitoleate | intracellular | 3.1.2.14 | - | -
MNXR62757_i | holo-[acyl-carrier protein] + a [glycine-cleavage complex H protein] N6-octanoyl-L-lysine ⇌ an octanoyl-[acp] + glycine cleavage system lipoyl carrier | intracellular | 2.3.1.181 | MetaCyc_GJDT_1209_MONOMER | -
MNXR37882_i | CO(2) + a 3-oxo-decanoyl-[acp] + holo-[acyl-carrier protein] ⇌ an octanoyl-[acp] + a malonyl-[acp] | intracellular | 2.3.1.41 | MetaCyc_GJDT_1030_MONOMER or MetaCyc_GJDT_3637_MONOMER | -
MNXR63794_i | H(+) + an octanoyl-[acp] + malonyl-CoA ⇌ CoA + CO(2) + a 3-oxo-decanoyl-[acp] | intracellular | 2.3.1.41 | MetaCyc_GJDT_1944_MONOMER or MetaCyc_GJDT_1030_MONOMER or MetaCyc_GJDT_3637_MONOMER | -
MNXR23871_i | H(+) + NADPH + a 3-oxo-decanoyl-[acp] ⇌ NADP(+) + an (R)-3-hydroxydecanoyl-[acp] | intracellular | 1.1.1.100 | MetaCyc_GJDT_6247_MONOMER or MetaCyc_GJDT_948_MONOMER | -
MNXR20342_i | H2O + a trans-Δ2-decenoyl-[acp] ⇌ an (R)-3-hydroxydecanoyl-[acp] | intracellular | 4.2.1.59 | MetaCyc_GJDT_1945_MONOMER | -
MNXR62742_i | H(+) + NADPH + a 3-oxo-docosapentaenoyl [acp] ⇌ NADP(+) + 3R-hydroxy-docosapentaenoyl [acp] | intracellular | 1.1.1.100 | MetaCyc_GJDT_6855_MONOMER or MetaCyc_GJDT_3793_MONOMER or MetaCyc_GJDT_3834_MONOMER or MetaCyc_GJDT_4027_MONOMER or MetaCyc_GJDT_4160_MONOMER or MetaCyc_GJDT_4357_MONOMER or MetaCyc_GJDT_4431_MONOMER or MetaCyc_GJDT_4495_MONOMER or MetaCyc_GJDT_4619_MONOMER or MetaCyc_GJDT_4945_MONOMER or MetaCyc_GJDT_5322_MONOMER or MetaCyc_GJDT_5341_MONOMER or MetaCyc_GJDT_5464_MONOMER or MetaCyc_GJDT_5533_MONOMER or MetaCyc_GJDT_5542_MONOMER or MetaCyc_GJDT_5604_MONOMER or MetaCyc_GJDT_5768_MONOMER or MetaCyc_GJDT_5923_MONOMER or MetaCyc_GJDT_6021_MONOMER or MetaCyc_GJDT_6140_MONOMER or MetaCyc_GJDT_6232_MONOMER or MetaCyc_GJDT_6394_MONOMER or MetaCyc_GJDT_6650_MONOMER or MetaCyc_GJDT_6661_MONOMER or MetaCyc_GJDT_6663_MONOMER or MetaCyc_GJDT_6665_MONOMER or MetaCyc_GJDT_6666_MONOMER or MetaCyc_GJDT_6670_MONOMER or MetaCyc_GJDT_325_MONOMER or MetaCyc_GJDT_540_MONOMER or MetaCyc_GJDT_1513_MONOMER or MetaCyc_GJDT_1544_MONOMER or MetaCyc_GJDT_1621_MONOMER or MetaCyc_GJDT_1625_MONOMER or MetaCyc_GJDT_1629_MONOMER or MetaCyc_GJDT_1781_MONOMER or MetaCyc_GJDT_1811_MONOMER or MetaCyc_GJDT_2263_MONOMER or MetaCyc_GJDT_2405_MONOMER or MetaCyc_GJDT_2633_MONOMER or MetaCyc_GJDT_2640_MONOMER or MetaCyc_GJDT_2650_MONOMER or MetaCyc_GJDT_2654_MONOMER or MetaCyc_GJDT_3119_MONOMER or MetaCyc_GJDT_3155_MONOMER or MetaCyc_GJDT_3343_MONOMER or MetaCyc_GJDT_3758_MONOMER | -
MNXR64056_i | H(+) + a cis,cis-delta7,25-3-oxo-C44:2-[acp] + NADPH ⇌ a cis,cis-delta7,25-3-hydroxyC44:2-[acp] + NADP(+) | intracellular | 1.1.1.100 | MetaCyc_GJDT_6247_MONOMER or MetaCyc_GJDT_948_MONOMER or MetaCyc_GJDT_6855_MONOMER or MetaCyc_GJDT_3793_MONOMER or MetaCyc_GJDT_3834_MONOMER or MetaCyc_GJDT_4027_MONOMER or MetaCyc_GJDT_4160_MONOMER or MetaCyc_GJDT_4357_MONOMER or MetaCyc_GJDT_4431_MONOMER or MetaCyc_GJDT_4495_MONOMER or MetaCyc_GJDT_4619_MONOMER or MetaCyc_GJDT_4945_MONOMER or MetaCyc_GJDT_5322_MONOMER or MetaCyc_GJDT_5341_MONOMER or MetaCyc_GJDT_5464_MONOMER or MetaCyc_GJDT_5533_MONOMER or MetaCyc_GJDT_5542_MONOMER or MetaCyc_GJDT_5604_MONOMER or MetaCyc_GJDT_5768_MONOMER or MetaCyc_GJDT_5923_MONOMER or MetaCyc_GJDT_6021_MONOMER or MetaCyc_GJDT_6140_MONOMER or MetaCyc_GJDT_6232_MONOMER or MetaCyc_GJDT_6394_MONOMER or MetaCyc_GJDT_6650_MONOMER or MetaCyc_GJDT_6661_MONOMER or MetaCyc_GJDT_6663_MONOMER or MetaCyc_GJDT_6665_MONOMER or MetaCyc_GJDT_6666_MONOMER or MetaCyc_GJDT_6670_MONOMER or MetaCyc_GJDT_325_MONOMER or MetaCyc_GJDT_540_MONOMER or MetaCyc_GJDT_1513_MONOMER or MetaCyc_GJDT_1544_MONOMER or MetaCyc_GJDT_1621_MONOMER or MetaCyc_GJDT_1625_MONOMER or MetaCyc_GJDT_1629_MONOMER or MetaCyc_GJDT_1781_MONOMER or MetaCyc_GJDT_1811_MONOMER or MetaCyc_GJDT_2263_MONOMER or MetaCyc_GJDT_2405_MONOMER or MetaCyc_GJDT_2633_MONOMER or MetaCyc_GJDT_2640_MONOMER or MetaCyc_GJDT_2650_MONOMER or MetaCyc_GJDT_2654_MONOMER or MetaCyc_GJDT_3119_MONOMER or MetaCyc_GJDT_3155_MONOMER or MetaCyc_GJDT_3343_MONOMER or MetaCyc_GJDT_3758_MONOMER | -
MNXR64080_i | H(+) + a cis-delta5-3-oxo-C24:1-[acp] + NADPH ⇌ a cis-delta5-3-hydroxyC24:1-[acp] + NADP(+) | intracellular | 1.1.1.100 | MetaCyc_GJDT_6855_MONOMER or MetaCyc_GJDT_3793_MONOMER or MetaCyc_GJDT_3834_MONOMER or MetaCyc_GJDT_4027_MONOMER or MetaCyc_GJDT_4160_MONOMER or MetaCyc_GJDT_4357_MONOMER or MetaCyc_GJDT_4431_MONOMER or MetaCyc_GJDT_4495_MONOMER or MetaCyc_GJDT_4619_MONOMER or MetaCyc_GJDT_4945_MONOMER or MetaCyc_GJDT_5322_MONOMER or MetaCyc_GJDT_5341_MONOMER or MetaCyc_GJDT_5464_MONOMER or MetaCyc_GJDT_5533_MONOMER or MetaCyc_GJDT_5542_MONOMER or MetaCyc_GJDT_5604_MONOMER or MetaCyc_GJDT_5768_MONOMER or MetaCyc_GJDT_5923_MONOMER or MetaCyc_GJDT_6021_MONOMER or MetaCyc_GJDT_6140_MONOMER or MetaCyc_GJDT_6232_MONOMER or MetaCyc_GJDT_6394_MONOMER or MetaCyc_GJDT_6650_MONOMER or MetaCyc_GJDT_6661_MONOMER or MetaCyc_GJDT_6663_MONOMER or MetaCyc_GJDT_6665_MONOMER or MetaCyc_GJDT_6666_MONOMER or MetaCyc_GJDT_6670_MONOMER or MetaCyc_GJDT_325_MONOMER or MetaCyc_GJDT_540_MONOMER or MetaCyc_GJDT_1513_MONOMER or MetaCyc_GJDT_1544_MONOMER or MetaCyc_GJDT_1621_MONOMER or MetaCyc_GJDT_1625_MONOMER or MetaCyc_GJDT_1629_MONOMER or MetaCyc_GJDT_1781_MONOMER or MetaCyc_GJDT_1811_MONOMER or MetaCyc_GJDT_2263_MONOMER or MetaCyc_GJDT_2405_MONOMER or MetaCyc_GJDT_2633_MONOMER or MetaCyc_GJDT_2640_MONOMER or MetaCyc_GJDT_2650_MONOMER or MetaCyc_GJDT_2654_MONOMER or MetaCyc_GJDT_3119_MONOMER or MetaCyc_GJDT_3155_MONOMER or MetaCyc_GJDT_3343_MONOMER or MetaCyc_GJDT_3758_MONOMER | -
MNXR23932_i | H(+) + a 3-oxo-stearoyl-[acp] + NADPH ⇌ a (R)-3-hydroxystearoyl-[acp] + NADP(+) | intracellular | 1.1.1.100 | MetaCyc_GJDT_6855_MONOMER or MetaCyc_GJDT_3793_MONOMER or MetaCyc_GJDT_3834_MONOMER or MetaCyc_GJDT_4027_MONOMER or MetaCyc_GJDT_4160_MONOMER or MetaCyc_GJDT_4357_MONOMER or MetaCyc_GJDT_4431_MONOMER or MetaCyc_GJDT_4495_MONOMER or MetaCyc_GJDT_4619_MONOMER or MetaCyc_GJDT_4945_MONOMER or MetaCyc_GJDT_5322_MONOMER or MetaCyc_GJDT_5341_MONOMER or MetaCyc_GJDT_5464_MONOMER or MetaCyc_GJDT_5533_MONOMER or MetaCyc_GJDT_5542_MONOMER or MetaCyc_GJDT_5604_MONOMER or MetaCyc_GJDT_5768_MONOMER or MetaCyc_GJDT_5923_MONOMER or MetaCyc_GJDT_6021_MONOMER or MetaCyc_GJDT_6140_MONOMER or MetaCyc_GJDT_6232_MONOMER or MetaCyc_GJDT_6394_MONOMER or MetaCyc_GJDT_6650_MONOMER or MetaCyc_GJDT_6661_MONOMER or MetaCyc_GJDT_6663_MONOMER or MetaCyc_GJDT_6665_MONOMER or MetaCyc_GJDT_6666_MONOMER or MetaCyc_GJDT_6670_MONOMER or MetaCyc_GJDT_325_MONOMER or MetaCyc_GJDT_540_MONOMER or MetaCyc_GJDT_1513_MONOMER or MetaCyc_GJDT_1544_MONOMER or MetaCyc_GJDT_1621_MONOMER or MetaCyc_GJDT_1625_MONOMER or MetaCyc_GJDT_1629_MONOMER or MetaCyc_GJDT_1781_MONOMER or MetaCyc_GJDT_1811_MONOMER or MetaCyc_GJDT_2263_MONOMER or MetaCyc_GJDT_2405_MONOMER or MetaCyc_GJDT_2633_MONOMER or MetaCyc_GJDT_2640_MONOMER or MetaCyc_GJDT_2650_MONOMER or MetaCyc_GJDT_2654_MONOMER or MetaCyc_GJDT_3119_MONOMER or MetaCyc_GJDT_3155_MONOMER or MetaCyc_GJDT_3343_MONOMER or MetaCyc_GJDT_3758_MONOMER | -
MNXR23933_i | a trans-octadec-2-enoyl-[acp] + H2O ⇌ a (R)-3-hydroxystearoyl-[acp] | intracellular | 4.2.1.59 | - | -
MNXR64017_i | H(+) + a cis,cis-delta15,33-3-oxo-C52:2-[acp] + NADPH ⇌ a cis,cis-delta15,33-3-hydroxy C52:2-[acp] + NADP(+) | intracellular | 1.1.1.100 | MetaCyc_GJDT_6247_MONOMER or MetaCyc_GJDT_948_MONOMER or MetaCyc_GJDT_6855_MONOMER or MetaCyc_GJDT_3793_MONOMER or MetaCyc_GJDT_3834_MONOMER or MetaCyc_GJDT_4027_MONOMER or MetaCyc_GJDT_4160_MONOMER or MetaCyc_GJDT_4357_MONOMER or MetaCyc_GJDT_4431_MONOMER or MetaCyc_GJDT_4495_MONOMER or MetaCyc_GJDT_4619_MONOMER or MetaCyc_GJDT_4945_MONOMER or MetaCyc_GJDT_5322_MONOMER or MetaCyc_GJDT_5341_MONOMER or MetaCyc_GJDT_5464_MONOMER or MetaCyc_GJDT_5533_MONOMER or MetaCyc_GJDT_5542_MONOMER or MetaCyc_GJDT_5604_MONOMER or MetaCyc_GJDT_5768_MONOMER or MetaCyc_GJDT_5923_MONOMER or MetaCyc_GJDT_6021_MONOMER or MetaCyc_GJDT_6140_MONOMER or MetaCyc_GJDT_6232_MONOMER or MetaCyc_GJDT_6394_MONOMER or MetaCyc_GJDT_6650_MONOMER or MetaCyc_GJDT_6661_MONOMER or MetaCyc_GJDT_6663_MONOMER or MetaCyc_GJDT_6665_MONOMER or MetaCyc_GJDT_6666_MONOMER or MetaCyc_GJDT_6670_MONOMER or MetaCyc_GJDT_325_MONOMER or MetaCyc_GJDT_540_MONOMER or MetaCyc_GJDT_1513_MONOMER or MetaCyc_GJDT_1544_MONOMER or MetaCyc_GJDT_1621_MONOMER or MetaCyc_GJDT_1625_MONOMER or MetaCyc_GJDT_1629_MONOMER or MetaCyc_GJDT_1781_MONOMER or MetaCyc_GJDT_1811_MONOMER or MetaCyc_GJDT_2263_MONOMER or MetaCyc_GJDT_2405_MONOMER or MetaCyc_GJDT_2633_MONOMER or MetaCyc_GJDT_2640_MONOMER or MetaCyc_GJDT_2650_MONOMER or MetaCyc_GJDT_2654_MONOMER or MetaCyc_GJDT_3119_MONOMER or MetaCyc_GJDT_3155_MONOMER or MetaCyc_GJDT_3343_MONOMER or MetaCyc_GJDT_3758_MONOMER | -
MNXR64024_i | H(+) + a cis,cis-delta5,23-3-oxo-C42:2-[acp] + NADPH ⇌ a cis,cis-delta5,23-3-hydroxyC42:2-[acp] + NADP(+) | intracellular | 1.1.1.100 | MetaCyc_GJDT_6247_MONOMER or MetaCyc_GJDT_948_MONOMER or MetaCyc_GJDT_6855_MONOMER or MetaCyc_GJDT_3793_MONOMER or MetaCyc_GJDT_3834_MONOMER or MetaCyc_GJDT_4027_MONOMER or MetaCyc_GJDT_4160_MONOMER or MetaCyc_GJDT_4357_MONOMER or MetaCyc_GJDT_4431_MONOMER or MetaCyc_GJDT_4495_MONOMER or MetaCyc_GJDT_4619_MONOMER or MetaCyc_GJDT_4945_MONOMER or MetaCyc_GJDT_5322_MONOMER or MetaCyc_GJDT_5341_MONOMER or MetaCyc_GJDT_5464_MONOMER or MetaCyc_GJDT_5533_MONOMER or MetaCyc_GJDT_5542_MONOMER or MetaCyc_GJDT_5604_MONOMER or MetaCyc_GJDT_5768_MONOMER or MetaCyc_GJDT_5923_MONOMER or MetaCyc_GJDT_6021_MONOMER or MetaCyc_GJDT_6140_MONOMER or MetaCyc_GJDT_6232_MONOMER or MetaCyc_GJDT_6394_MONOMER or MetaCyc_GJDT_6650_MONOMER or MetaCyc_GJDT_6661_MONOMER or MetaCyc_GJDT_6663_MONOMER or MetaCyc_GJDT_6665_MONOMER or MetaCyc_GJDT_6666_MONOMER or MetaCyc_GJDT_6670_MONOMER or MetaCyc_GJDT_325_MONOMER or MetaCyc_GJDT_540_MONOMER or MetaCyc_GJDT_1513_MONOMER or MetaCyc_GJDT_1544_MONOMER or MetaCyc_GJDT_1621_MONOMER or MetaCyc_GJDT_1625_MONOMER or MetaCyc_GJDT_1629_MONOMER or MetaCyc_GJDT_1781_MONOMER or MetaCyc_GJDT_1811_MONOMER or MetaCyc_GJDT_2263_MONOMER or MetaCyc_GJDT_2405_MONOMER or MetaCyc_GJDT_2633_MONOMER or MetaCyc_GJDT_2640_MONOMER or MetaCyc_GJDT_2650_MONOMER or MetaCyc_GJDT_2654_MONOMER or MetaCyc_GJDT_3119_MONOMER or MetaCyc_GJDT_3155_MONOMER or MetaCyc_GJDT_3343_MONOMER or MetaCyc_GJDT_3758_MONOMER | -
MNXR24442_i | NADPH + a 3-oxo-behenoyl-[acp] ⇌ NADP(+) + a (R)-3-hydroxybehenoyl-[acp] | intracellular | 1.1.1.100 | MetaCyc_GJDT_6855_MONOMER or MetaCyc_GJDT_3793_MONOMER or MetaCyc_GJDT_3834_MONOMER or MetaCyc_GJDT_4027_MONOMER or MetaCyc_GJDT_4160_MONOMER or MetaCyc_GJDT_4357_MONOMER or MetaCyc_GJDT_4431_MONOMER or MetaCyc_GJDT_4495_MONOMER or MetaCyc_GJDT_4619_MONOMER or MetaCyc_GJDT_4945_MONOMER or MetaCyc_GJDT_5322_MONOMER or MetaCyc_GJDT_5341_MONOMER or MetaCyc_GJDT_5464_MONOMER or MetaCyc_GJDT_5533_MONOMER or MetaCyc_GJDT_5542_MONOMER or MetaCyc_GJDT_5604_MONOMER or MetaCyc_GJDT_5768_MONOMER or MetaCyc_GJDT_5923_MONOMER or MetaCyc_GJDT_6021_MONOMER or MetaCyc_GJDT_6140_MONOMER or MetaCyc_GJDT_6232_MONOMER or MetaCyc_GJDT_6394_MONOMER or MetaCyc_GJDT_6650_MONOMER or MetaCyc_GJDT_6661_MONOMER or MetaCyc_GJDT_6663_MONOMER or MetaCyc_GJDT_6665_MONOMER or MetaCyc_GJDT_6666_MONOMER or MetaCyc_GJDT_6670_MONOMER or MetaCyc_GJDT_325_MONOMER or MetaCyc_GJDT_540_MONOMER or MetaCyc_GJDT_1513_MONOMER or MetaCyc_GJDT_1544_MONOMER or MetaCyc_GJDT_1621_MONOMER or MetaCyc_GJDT_1625_MONOMER or MetaCyc_GJDT_1629_MONOMER or MetaCyc_GJDT_1781_MONOMER or MetaCyc_GJDT_1811_MONOMER or MetaCyc_GJDT_2263_MONOMER or MetaCyc_GJDT_2405_MONOMER or MetaCyc_GJDT_2633_MONOMER or MetaCyc_GJDT_2640_MONOMER or MetaCyc_GJDT_2650_MONOMER or MetaCyc_GJDT_2654_MONOMER or MetaCyc_GJDT_3119_MONOMER or MetaCyc_GJDT_3155_MONOMER or MetaCyc_GJDT_3343_MONOMER or MetaCyc_GJDT_3758_MONOMER or MetaCyc_GJDT_6247_MONOMER or MetaCyc_GJDT_948_MONOMER | -
MNXR19616_i | H(+) + NADPH + a 3-oxoacyl-[acp] ⇌ NADP(+) + a (3R)-3-hydroxyacyl-[acyl-carrier protein] | intracellular | 1.1.1.100 | MetaCyc_GJDT_6247_MONOMER or MetaCyc_GJDT_948_MONOMER or MetaCyc_GJDT_6855_MONOMER or MetaCyc_GJDT_3793_MONOMER or MetaCyc_GJDT_3834_MONOMER or MetaCyc_GJDT_4027_MONOMER or MetaCyc_GJDT_4160_MONOMER or MetaCyc_GJDT_4357_MONOMER or MetaCyc_GJDT_4431_MONOMER or MetaCyc_GJDT_4495_MONOMER or MetaCyc_GJDT_4619_MONOMER or MetaCyc_GJDT_4945_MONOMER or MetaCyc_GJDT_5322_MONOMER or MetaCyc_GJDT_5341_MONOMER or MetaCyc_GJDT_5464_MONOMER or MetaCyc_GJDT_5533_MONOMER or MetaCyc_GJDT_5542_MONOMER or MetaCyc_GJDT_5604_MONOMER or MetaCyc_GJDT_5768_MONOMER or MetaCyc_GJDT_5923_MONOMER or MetaCyc_GJDT_6021_MONOMER or MetaCyc_GJDT_6140_MONOMER or MetaCyc_GJDT_6232_MONOMER or MetaCyc_GJDT_6394_MONOMER or MetaCyc_GJDT_6650_MONOMER or MetaCyc_GJDT_6661_MONOMER or MetaCyc_GJDT_6663_MONOMER or MetaCyc_GJDT_6665_MONOMER or MetaCyc_GJDT_6666_MONOMER or MetaCyc_GJDT_6670_MONOMER or MetaCyc_GJDT_325_MONOMER or MetaCyc_GJDT_540_MONOMER or MetaCyc_GJDT_1513_MONOMER or MetaCyc_GJDT_1544_MONOMER or MetaCyc_GJDT_1621_MONOMER or MetaCyc_GJDT_1625_MONOMER or MetaCyc_GJDT_1629_MONOMER or MetaCyc_GJDT_1781_MONOMER or MetaCyc_GJDT_1811_MONOMER or MetaCyc_GJDT_2263_MONOMER or MetaCyc_GJDT_2405_MONOMER or MetaCyc_GJDT_2633_MONOMER or MetaCyc_GJDT_2640_MONOMER or MetaCyc_GJDT_2650_MONOMER or MetaCyc_GJDT_2654_MONOMER or MetaCyc_GJDT_3119_MONOMER or MetaCyc_GJDT_3155_MONOMER or MetaCyc_GJDT_3343_MONOMER or MetaCyc_GJDT_3758_MONOMER | -
MNXR19611_i | H2O + a trans-2-enoyl-[acyl-carrier protein] ⇌ a (3R)-3-hydroxyacyl-[acyl-carrier protein] | intracellular | 4.2.1.59 | - | -
MNXR21510_i | H(+) + a 3-oxo-pimelyl-[acp] methyl ester + NADPH ⇌ a 3R-hydroxypimelyl-[acp] methyl ester + NADP(+) | intracellular | 1.1.1.100 | MetaCyc_GJDT_6247_MONOMER or MetaCyc_GJDT_948_MONOMER | -
MNXR21511_i | a 3R-hydroxypimelyl-[acp] methyl ester ⇌ an enoylpimelyl-[acp] methyl ester + H2O | intracellular | 4.2.1.59 | - | -
MNXR64040_i | H(+) + a cis,cis-delta7,19-3-oxo-C38:2-[acp] + NADPH ⇌ a cis,cis-delta7,19-3-hydroxyC38:2-[acp] + NADP(+) | intracellular | 1.1.1.100 | MetaCyc_GJDT_6247_MONOMER or MetaCyc_GJDT_948_MONOMER or MetaCyc_GJDT_6855_MONOMER or MetaCyc_GJDT_3793_MONOMER or MetaCyc_GJDT_3834_MONOMER or MetaCyc_GJDT_4027_MONOMER or MetaCyc_GJDT_4160_MONOMER or MetaCyc_GJDT_4357_MONOMER or MetaCyc_GJDT_4431_MONOMER or MetaCyc_GJDT_4495_MONOMER or MetaCyc_GJDT_4619_MONOMER or MetaCyc_GJDT_4945_MONOMER or MetaCyc_GJDT_5322_MONOMER or MetaCyc_GJDT_5341_MONOMER or MetaCyc_GJDT_5464_MONOMER or MetaCyc_GJDT_5533_MONOMER or MetaCyc_GJDT_5542_MONOMER or MetaCyc_GJDT_5604_MONOMER or MetaCyc_GJDT_5768_MONOMER or MetaCyc_GJDT_5923_MONOMER or MetaCyc_GJDT_6021_MONOMER or MetaCyc_GJDT_6140_MONOMER or MetaCyc_GJDT_6232_MONOMER or MetaCyc_GJDT_6394_MONOMER or MetaCyc_GJDT_6650_MONOMER or MetaCyc_GJDT_6661_MONOMER or MetaCyc_GJDT_6663_MONOMER or MetaCyc_GJDT_6665_MONOMER or MetaCyc_GJDT_6666_MONOMER or MetaCyc_GJDT_6670_MONOMER or MetaCyc_GJDT_325_MONOMER or MetaCyc_GJDT_540_MONOMER or MetaCyc_GJDT_1513_MONOMER or MetaCyc_GJDT_1544_MONOMER or MetaCyc_GJDT_1621_MONOMER or MetaCyc_GJDT_1625_MONOMER or MetaCyc_GJDT_1629_MONOMER or MetaCyc_GJDT_1781_MONOMER or MetaCyc_GJDT_1811_MONOMER or MetaCyc_GJDT_2263_MONOMER or MetaCyc_GJDT_2405_MONOMER or MetaCyc_GJDT_2633_MONOMER or MetaCyc_GJDT_2640_MONOMER or MetaCyc_GJDT_2650_MONOMER or MetaCyc_GJDT_2654_MONOMER or MetaCyc_GJDT_3119_MONOMER or MetaCyc_GJDT_3155_MONOMER or MetaCyc_GJDT_3343_MONOMER or MetaCyc_GJDT_3758_MONOMER | -
MNXR64074_i | H(+) + a cis,cis-delta21,39-3-oxo-C58:2-[acp] + NADPH ⇌ a cis,cis-delta21,39-3-hydroxyC58:2-[acp] + NADP(+) | intracellular | 1.1.1.100 | MetaCyc_GJDT_6247_MONOMER or MetaCyc_GJDT_948_MONOMER or MetaCyc_GJDT_6855_MONOMER or MetaCyc_GJDT_3793_MONOMER or MetaCyc_GJDT_3834_MONOMER or MetaCyc_GJDT_4027_MONOMER or MetaCyc_GJDT_4160_MONOMER or MetaCyc_GJDT_4357_MONOMER or MetaCyc_GJDT_4431_MONOMER or MetaCyc_GJDT_4495_MONOMER or MetaCyc_GJDT_4619_MONOMER or MetaCyc_GJDT_4945_MONOMER or MetaCyc_GJDT_5322_MONOMER or MetaCyc_GJDT_5341_MONOMER or MetaCyc_GJDT_5464_MONOMER or MetaCyc_GJDT_5533_MONOMER or MetaCyc_GJDT_5542_MONOMER or MetaCyc_GJDT_5604_MONOMER or MetaCyc_GJDT_5768_MONOMER or MetaCyc_GJDT_5923_MONOMER or MetaCyc_GJDT_6021_MONOMER or MetaCyc_GJDT_6140_MONOMER or MetaCyc_GJDT_6232_MONOMER or MetaCyc_GJDT_6394_MONOMER or MetaCyc_GJDT_6650_MONOMER or MetaCyc_GJDT_6661_MONOMER or MetaCyc_GJDT_6663_MONOMER or MetaCyc_GJDT_6665_MONOMER or MetaCyc_GJDT_6666_MONOMER or MetaCyc_GJDT_6670_MONOMER or MetaCyc_GJDT_325_MONOMER or MetaCyc_GJDT_540_MONOMER or MetaCyc_GJDT_1513_MONOMER or MetaCyc_GJDT_1544_MONOMER or MetaCyc_GJDT_1621_MONOMER or MetaCyc_GJDT_1625_MONOMER or MetaCyc_GJDT_1629_MONOMER or MetaCyc_GJDT_1781_MONOMER or MetaCyc_GJDT_1811_MONOMER or MetaCyc_GJDT_2263_MONOMER or MetaCyc_GJDT_2405_MONOMER or MetaCyc_GJDT_2633_MONOMER or MetaCyc_GJDT_2640_MONOMER or MetaCyc_GJDT_2650_MONOMER or MetaCyc_GJDT_2654_MONOMER or MetaCyc_GJDT_3119_MONOMER or MetaCyc_GJDT_3155_MONOMER or MetaCyc_GJDT_3343_MONOMER or MetaCyc_GJDT_3758_MONOMER | -
MNXR64085_i | H(+) + a cis,cis-delta11,29-3-oxo-C48:2-[acp] + NADPH ⇌ a cis,cis-delta11,29-3-hydroxy C48:2-[acp] + NADP(+) | intracellular | 1.1.1.100 | MetaCyc_GJDT_6247_MONOMER or MetaCyc_GJDT_948_MONOMER or MetaCyc_GJDT_6855_MONOMER or MetaCyc_GJDT_3793_MONOMER or MetaCyc_GJDT_3834_MONOMER or MetaCyc_GJDT_4027_MONOMER or MetaCyc_GJDT_4160_MONOMER or MetaCyc_GJDT_4357_MONOMER or MetaCyc_GJDT_4431_MONOMER or MetaCyc_GJDT_4495_MONOMER or MetaCyc_GJDT_4619_MONOMER or MetaCyc_GJDT_4945_MONOMER or MetaCyc_GJDT_5322_MONOMER or MetaCyc_GJDT_5341_MONOMER or MetaCyc_GJDT_5464_MONOMER or MetaCyc_GJDT_5533_MONOMER or MetaCyc_GJDT_5542_MONOMER or MetaCyc_GJDT_5604_MONOMER or MetaCyc_GJDT_5768_MONOMER or MetaCyc_GJDT_5923_MONOMER or MetaCyc_GJDT_6021_MONOMER or MetaCyc_GJDT_6140_MONOMER or MetaCyc_GJDT_6232_MONOMER or MetaCyc_GJDT_6394_MONOMER or MetaCyc_GJDT_6650_MONOMER or MetaCyc_GJDT_6661_MONOMER or MetaCyc_GJDT_6663_MONOMER or MetaCyc_GJDT_6665_MONOMER or MetaCyc_GJDT_6666_MONOMER or MetaCyc_GJDT_6670_MONOMER or MetaCyc_GJDT_325_MONOMER or MetaCyc_GJDT_540_MONOMER or MetaCyc_GJDT_1513_MONOMER or MetaCyc_GJDT_1544_MONOMER or MetaCyc_GJDT_1621_MONOMER or MetaCyc_GJDT_1625_MONOMER or MetaCyc_GJDT_1629_MONOMER or MetaCyc_GJDT_1781_MONOMER or MetaCyc_GJDT_1811_MONOMER or MetaCyc_GJDT_2263_MONOMER or MetaCyc_GJDT_2405_MONOMER or MetaCyc_GJDT_2633_MONOMER or MetaCyc_GJDT_2640_MONOMER or MetaCyc_GJDT_2650_MONOMER or MetaCyc_GJDT_2654_MONOMER or MetaCyc_GJDT_3119_MONOMER or MetaCyc_GJDT_3155_MONOMER or MetaCyc_GJDT_3343_MONOMER or MetaCyc_GJDT_3758_MONOMER | -
MNXR64091_i | H(+) + a cis,cis-delta19,31-3-oxo-C50:2-[acp] + NADPH ⇌ a cis,cis-delta19,31-3-hydroxyC50:2-[acp] + NADP(+) | intracellular | 1.1.1.100 | MetaCyc_GJDT_6247_MONOMER or MetaCyc_GJDT_948_MONOMER or MetaCyc_GJDT_6855_MONOMER or MetaCyc_GJDT_3793_MONOMER or MetaCyc_GJDT_3834_MONOMER or MetaCyc_GJDT_4027_MONOMER or MetaCyc_GJDT_4160_MONOMER or MetaCyc_GJDT_4357_MONOMER or MetaCyc_GJDT_4431_MONOMER or MetaCyc_GJDT_4495_MONOMER or MetaCyc_GJDT_4619_MONOMER or MetaCyc_GJDT_4945_MONOMER or MetaCyc_GJDT_5322_MONOMER or MetaCyc_GJDT_5341_MONOMER or MetaCyc_GJDT_5464_MONOMER or MetaCyc_GJDT_5533_MONOMER or MetaCyc_GJDT_5542_MONOMER or MetaCyc_GJDT_5604_MONOMER or MetaCyc_GJDT_5768_MONOMER or MetaCyc_GJDT_5923_MONOMER or MetaCyc_GJDT_6021_MONOMER or MetaCyc_GJDT_6140_MONOMER or MetaCyc_GJDT_6232_MONOMER or MetaCyc_GJDT_6394_MONOMER or MetaCyc_GJDT_6650_MONOMER or MetaCyc_GJDT_6661_MONOMER or MetaCyc_GJDT_6663_MONOMER or MetaCyc_GJDT_6665_MONOMER or MetaCyc_GJDT_6666_MONOMER or MetaCyc_GJDT_6670_MONOMER or MetaCyc_GJDT_325_MONOMER or MetaCyc_GJDT_540_MONOMER or MetaCyc_GJDT_1513_MONOMER or MetaCyc_GJDT_1544_MONOMER or MetaCyc_GJDT_1621_MONOMER or MetaCyc_GJDT_1625_MONOMER or MetaCyc_GJDT_1629_MONOMER or MetaCyc_GJDT_1781_MONOMER or MetaCyc_GJDT_1811_MONOMER or MetaCyc_GJDT_2263_MONOMER or MetaCyc_GJDT_2405_MONOMER or MetaCyc_GJDT_2633_MONOMER or MetaCyc_GJDT_2640_MONOMER or MetaCyc_GJDT_2650_MONOMER or MetaCyc_GJDT_2654_MONOMER or MetaCyc_GJDT_3119_MONOMER or MetaCyc_GJDT_3155_MONOMER or MetaCyc_GJDT_3343_MONOMER or MetaCyc_GJDT_3758_MONOMER | -
MNXR20965_i | H(+) + a 3-oxo-cis-Δ7-tetradecenoyl-[acp] + NADPH ⇌ a 3R-hydroxy cis Δ7-tetradecenoyl-[acp] + NADP(+) | intracellular | 1.1.1.100 | MetaCyc_GJDT_6247_MONOMER or MetaCyc_GJDT_948_MONOMER or MetaCyc_GJDT_6855_MONOMER or MetaCyc_GJDT_3793_MONOMER or MetaCyc_GJDT_3834_MONOMER or MetaCyc_GJDT_4027_MONOMER or MetaCyc_GJDT_4160_MONOMER or MetaCyc_GJDT_4357_MONOMER or MetaCyc_GJDT_4431_MONOMER or MetaCyc_GJDT_4495_MONOMER or MetaCyc_GJDT_4619_MONOMER or MetaCyc_GJDT_4945_MONOMER or MetaCyc_GJDT_5322_MONOMER or MetaCyc_GJDT_5341_MONOMER or MetaCyc_GJDT_5464_MONOMER or MetaCyc_GJDT_5533_MONOMER or MetaCyc_GJDT_5542_MONOMER or MetaCyc_GJDT_5604_MONOMER or MetaCyc_GJDT_5768_MONOMER or MetaCyc_GJDT_5923_MONOMER or MetaCyc_GJDT_6021_MONOMER or MetaCyc_GJDT_6140_MONOMER or MetaCyc_GJDT_6232_MONOMER or MetaCyc_GJDT_6394_MONOMER or MetaCyc_GJDT_6650_MONOMER or MetaCyc_GJDT_6661_MONOMER or MetaCyc_GJDT_6663_MONOMER or MetaCyc_GJDT_6665_MONOMER or MetaCyc_GJDT_6666_MONOMER or MetaCyc_GJDT_6670_MONOMER or MetaCyc_GJDT_325_MONOMER or MetaCyc_GJDT_540_MONOMER or MetaCyc_GJDT_1513_MONOMER or MetaCyc_GJDT_1544_MONOMER or MetaCyc_GJDT_1621_MONOMER or MetaCyc_GJDT_1625_MONOMER or MetaCyc_GJDT_1629_MONOMER or MetaCyc_GJDT_1781_MONOMER or MetaCyc_GJDT_1811_MONOMER or MetaCyc_GJDT_2263_MONOMER or MetaCyc_GJDT_2405_MONOMER or MetaCyc_GJDT_2633_MONOMER or MetaCyc_GJDT_2640_MONOMER or MetaCyc_GJDT_2650_MONOMER or MetaCyc_GJDT_2654_MONOMER or MetaCyc_GJDT_3119_MONOMER or MetaCyc_GJDT_3155_MONOMER or MetaCyc_GJDT_3343_MONOMER or MetaCyc_GJDT_3758_MONOMER | -